Steroid Metabolism in Homo sapiens
Subsystem of iMOLT4 (opencobra/cobratoolbox), a genome-scale metabolic model of Homo sapiens. It holds 18 reactions and 13 genes.

1. 11-beta-hydroxysteroid dehydrogenase type 1, EC 1.1.1.146
   H+ + NADPH + cortisone <=> NADP+ + cortisol  (endoplasmic reticulum)
   Genes: (HSD11B1) or (HSD11B1)

2. 11-beta-hydroxysteroid dehydrogenase type 2, EC 1.1.1.146
   H+ + NADH + cortisone <=> NAD+ + cortisol  (endoplasmic reticulum)
   Genes: HSD11B2

3. Testicular 17-beta-hydroxysteroid dehydrogenase, EC 1.1.1.51, 1.1.1.62
   H+ + NADPH + Estrone cytosol => NADP+ + Estradiol c  (endoplasmic reticulum)
   Genes: HSD17B7

4. 17-beta-hydroxysteroid dehydrogenase, EC 1.1.1.51, 1.1.1.62
   H+ + NADH + Estrone cytosol => NAD+ + Estradiol c  (endoplasmic reticulum)
   Genes: HSD17B2

5. Steroid sulfotransferase, EC 2.8.2.2
   3'-Phosphoadenylyl sulfate + cholesterol => H+ + Adenosine 3',5'-bisphosphate + cholesterol sulfate  (cytosol)
   Genes: SULT2B1

6. Steryl-sulfatase, EC 3.1.6.2
   H2O + cholesterol sulfate => H+ + cholesterol + Sulfate  (cytosol)
   Genes: STS

7. Dehydroepiandrosterone sulfotransferase, EC 2.8.2.15, 2.8.2.2
   3'-Phosphoadenylyl sulfate + 3beta-hydroxyandrost-5-en-17-one => H+ + Adenosine 3',5'-bisphosphate + 3beta-hydroxyandrost-5-en-17-one 3-sulfate(1-)  (cytosol)
   Genes: (SULT1E1) or (SULT2A1)

8. Steryl-sulfatase, EC 3.1.6.2
   H2O + 3beta-hydroxyandrost-5-en-17-one 3-sulfate(1-) => H+ + 3beta-hydroxyandrost-5-en-17-one + Sulfate  (cytosol)
   Genes: STS

9. Estrogen sulfotransferase, EC 2.8.2.4
   3'-Phosphoadenylyl sulfate + Estrone cytosol => H+ + Adenosine 3',5'-bisphosphate + estrone 3-sulfate(1-)  (cytosol)
   Genes: (SULT1E1) or (SULT1A1) or (SULT1A1) or (SULT1A1) or (SULT1A1) or (SULT1A1)

10. Steryl-sulfatase, EC 3.1.6.2
   H2O + estrone 3-sulfate(1-) => H+ + Estrone cytosol + Sulfate  (cytosol)
   Genes: STS

11. Testicular 17-beta-hydroxysteroid dehydrogenase, EC 1.1.1.51, 1.1.1.62
   H+ + NADPH + Estrone cytosol <=> NADP+ + Estradiol c  (cytosol)
   Genes: (HSD17B1) or (HSD17B8)

12. 17-beta-hydroxysteroid dehydrogenase (type 7)
   1.5 O2 + androsterone + H+ + NADPH => 2 H2O + NADP+ + 16alpha-hydroxydehydroepiandrosterone  (endoplasmic reticulum)
   Genes: HSD17B7

13. 3 beta-hydroxysteroid dehydrogenase type 1
   H+ + NADH + 16alpha-hydroxydehydroepiandrosterone => H2O + NAD+ + 5alpha-androstane-3,17-dione  (endoplasmic reticulum)
   Genes: HSD3B2

14. 3 alpha-hydroxysteroid dehydrogenase (type 3), EC 1.1.1.50
   H+ + NADH + 5alpha-androstane-3,17-dione <=> androsterone + NAD+  (endoplasmic reticulum)
   Genes: AKR1C4

15. 3 alpha-hydroxysteroid dehydrogenase (type 3), EC 1.1.1.50
   H+ + NADPH + 5alpha-androstane-3,17-dione <=> androsterone + NADP+  (endoplasmic reticulum)
   Genes: AKR1C4

16. 3 beta-hydroxysteroid dehydrogenase type 1
   H+ + NADPH + 16alpha-hydroxydehydroepiandrosterone => H2O + NADP+ + 5alpha-androstane-3,17-dione  (endoplasmic reticulum)
   Genes: HSD3B2

17. Steroid sulfotransferase, EC 2.8.2.2
   3'-Phosphoadenylyl sulfate + pregnenolone => H+ + Adenosine 3',5'-bisphosphate + pregnenolone sulfate  (cytosol)
   Genes: (SULT2A1) or (SULT2B1)

18. Steryl-sulfatase, EC 3.1.6.2
   H2O + pregnenolone sulfate => H+ + Sulfate + pregnenolone  (cytosol)
   Genes: STS